nls_ecoli_cf_ColiPruned (nlarusstone/cf_fba): Arginine and proline metabolism
Organism: an organism or community that the file does not name
12 reactions.
The model file names no subsystems; reactions are grouped by the subsystem or pathway that their identifiers have in BiGG, VMH, KEGG or MetaCyc, so a group may be only a fragment of its pathway.

- N2 Acetyl L ornithine + H2O → Acetate + Ornithine in the internal_Species. Acetylornithine deacetylase (EC 3.5.1.14, 3.5.1.16), no gene assigned.
- Carbamoyl phosphate + Ornithine ⇌ L Citrulline + H + Phosphate in the internal_Species. Ornithine carbamoyltransferase (EC 2.1.3.3), no gene assigned.
- L Aspartate + ATP + L Citrulline → AMP + N omega L Arginino succinate + H + Diphosphate in the internal_Species. Argininosuccinate synthase (EC 6.3.4.5), no gene assigned.
- N omega L Arginino succinate ⇌ L Arginine + Fumarate in the internal_Species. Argininosuccinate lyase (EC 4.3.2.1), no gene assigned.
- N2 Acetyl L ornithine + 2 Oxoglutarate ⇌ N Acetyl L glutamate 5 semialdehyde + L Glutamate in the internal_Species. Acetylornithine transaminase (EC 2.6.1.11), no gene assigned.
- N Acetyl L glutamate 5 semialdehyde + NADP+ + Phosphate ⇌ N Acetyl L glutamyl 5 phosphate + H + Nicotinamide adenine dinucleotide phosphate reduced in the internal_Species. N-acetyl-g-glutamyl-phosphate reductase (EC 1.2.1.38), no gene assigned.
- Acetyl CoA + L Glutamate → N Acetyl L glutamate + CoA + H in the internal_Species. N-acetylglutamate synthase (EC 2.3.1.1), no gene assigned.
- N Acetyl L glutamate + ATP → N Acetyl L glutamyl 5 phosphate + ADP in the internal_Species. Acetylglutamate kinase (EC 2.7.2.8), no gene assigned.
- ATP + L Glutamate → ADP + L Glutamate 5 phosphate in the internal_Species. Glutamate 5-kinase (EC 2.7.2.11), no gene assigned.
- L Glutamate 5 phosphate + H + Nicotinamide adenine dinucleotide phosphate reduced → L Glutamate 5 semialdehyde + NADP+ + Phosphate in the internal_Species. Glutamate-5-semialdehyde dehydrogenase (EC 1.2.1.41), no gene assigned.
- L Glutamate 5 semialdehyde → 1 Pyrroline 5 carboxylate + H2O + H in the internal_Species. L-glutamate 5-semialdehyde dehydratase (spontaneous), no gene assigned.
- 1 Pyrroline 5 carboxylate + 2 H + Nicotinamide adenine dinucleotide phosphate reduced → NADP+ + L Proline in the internal_Species. Pyrroline-5-carboxylate reductase (EC 1.5.1.2), no gene assigned.